L-aspartate degradation II (aerobic) in an organism or community that the file does not name
Subsystem of SGB_021 (petemeng/metagenomics-best-practices), a genome-scale metabolic model of an organism or community that the file does not name. It holds 4 reactions and 4 genes.

reaction | equation | compartment | EC | gene rule | PMID
rxn00187_c0: L-Glutamate:ammonia ligase (ADP-forming) | NH3 + ATP + L-Glutamate => Phosphate + H+ + ADP + L-Glutamine | cytosol | 6.3.1.2 | SGB_021__k141_12520_8 | -
rxn00347_c0: L-Aspartate ammonia-lyase | L-Aspartate => NH3 + Fumarate | cytosol | 3.5.1.38, 3.5.1.2 | (SGB_021__k141_158_21 and SGB_021__k141_31431_15) or SGB_021__k141_57698_2 | -
rxn31278_c0: glutamine synthetase, putative | NH3 + ATP + Undecaprenyl-diphospho-N-acetylmuramoyl-(N-acetylglucosamine)-L-alanyl-D-glutamyl-L-lysyl-D-alanyl-D-alanine => Phosphate + H+ + ADP + Undecaprenyl-diphospho-N-acetylmuramoyl-(N-acetylglucosamine)-L-alanyl-D-glutaminyl-L-lysyl-D-alanyl-D-alanine | cytosol | 6.3.1.2 | SGB_021__k141_12520_8 | -
rxn31279_c0: glutamine synthetase, putative | NH3 + ATP + Undecaprenyl-diphospho-N-acetylmuramoyl--N-acetylglucosamine-L-ala-D-glu-meso-2-6-diaminopimeloyl-D-ala-D-ala => Phosphate + H+ + ADP + Undecaprenyl-diphospho-N-acetylmuramoyl-(N-acetylglucosamine)-L-alanyl-D-glutaminyl-meso-2,6-diaminopimeloyl-D-alanyl-D-alanine | cytosol | 6.3.1.2 | SGB_021__k141_12520_8 | -